Gut microbiome atlas model msp_1788: Pentose phosphate pathway
Organism: Lachnoanaerobaculum saburreum 2 (metagenomic species pangenome msp_1788)
11 reactions.
The model file names no subsystems; reactions are grouped by the subsystem or pathway that their identifiers have in BiGG, VMH, KEGG or MetaCyc, so a group may be only a fragment of its pathway.

1. D-Ribose 1,5-phosphomutase, EC 5.4.2.2, 5.4.2.7
   Ribose 1-phosphate ⇌ ribose-5-phosphate  (cytosol)

2. ATP:D-ribose-5-phosphate pyrophosphotransferase, EC 2.7.6.1
   ATP + ribose-5-phosphate → AMP + PRPP  (cytosol)

3. D-Ribose-5-phosphate ketol-isomerase, EC 5.3.1.6
   ribose-5-phosphate ⇌ D-Ribulose5-phosphate  (cytosol)

4. D-Ribulose-5-phosphate 3-epimerase, EC 5.1.3.1
   D-Ribulose5-phosphate ⇌ D-Xylulose5-phosphate  (cytosol)

5. 2-Deoxy-D-ribose-5-phosphate acetaldehyde-lyase, EC 4.1.2.4
   deoxyribose-5-phosphate ⇌ Acetaldehyde + Glyceraldehyde3-phosphate  (cytosol)

6. Sedoheptulose-7-phosphate:D-glyceraldehyde-3-phosphate, EC 2.2.1.1
   Glyceraldehyde3-phosphate + Sedoheptulose7-phosphate → ribose-5-phosphate + D-Xylulose5-phosphate  (cytosol)

7. Sedoheptulose-7-phosphate:D-glyceraldehyde-3-phosphate, EC 2.2.1.2
   Glyceraldehyde3-phosphate + Sedoheptulose7-phosphate ⇌ D-fructose-6-phosphate + D-Erythrose4-phosphate  (cytosol)

8. 2-dehydro-3-deoxy-D-gluconate-6-phosphate, EC 4.1.2.14
   2-Keto-3-deoxy-6-phosphogluconate ⇌ Pyruvate + Glyceraldehyde3-phosphate  (cytosol)

9. ATP:2-dehydro-3-deoxy-D-gluconate 6-phosphotransferase, EC 2.7.1.45
   ATP + 2-keto-3-deoxygluconate → ADP + 2-Keto-3-deoxy-6-phosphogluconate  (cytosol)

10. 6-Phospho-D-glucono-1,5-lactone lactonohydrolase, EC 3.1.1.31
   H2O + 6-phospho-D-glucono-1-5-lactone → H+ + 6-Phospho-D-gluconate  (cytosol)

11. glycerate kinase, EC 2.7.1.31
   ATP + Glycerate → ADP + 2-Phospho-D-glycerate  (cytosol)